A KEGG organism pathway
Organism: Burkholderia cepacia DDS 7H-2 (Prokaryotes > Bacteria > Betaproteobacteria > Burkholderia)
Genes are placed on KEGG's reference pathway by orthology. The organism may not use every step.

## Reaction sequence 1
Step 1: beta-D-Glucose 6-phosphate => D-Glucono-1,5-lactone 6-phosphate. beta-D-Glucose 6-phosphate + NADP+ <=> D-Glucono-1,5-lactone 6-phosphate + NADPH + H+ (R02736, EC 1.1.1.363, 1.1.1.49). Catalysed by glucose-6-phosphate 1-dehydrogenase: zwf (DM42_5372), zwf (DM42_874). Alternatively: beta-D-Glucose 6-phosphate + NAD+ <=> D-Glucono-1,5-lactone 6-phosphate + NADH + H+ (R10907, EC 1.1.1.363). Catalysed by glucose-6-phosphate 1-dehydrogenase: zwf.
Step 2: D-Glucono-1,5-lactone 6-phosphate => 6-Phospho-D-gluconate. D-Glucono-1,5-lactone 6-phosphate + H2O <=> 6-Phospho-D-gluconate (R02035, EC 3.1.1.31). Catalysed by 6-phosphogluconolactonase: pgl (DM42_876); 6-phosphogluconolactonase: DM42_2736, DM42_2897.
Step 3: 6-Phospho-D-gluconate => D-Ribulose 5-phosphate. 6-Phospho-D-gluconate + NADP+ <=> D-Ribulose 5-phosphate + CO2 + NADPH + H+ (R01528, EC 1.1.1.44). Catalysed by 6-phosphogluconate dehydrogenase: gnd (DM42_4145). Alternatively: 6-Phospho-D-gluconate + NAD+ <=> D-Ribulose 5-phosphate + CO2 + NADH + H+ (R10221, EC 1.1.1.343). Catalysed by 6-phosphogluconate dehydrogenase: gnd.
Step 4: D-Ribulose 5-phosphate <=> D-Xylulose 5-phosphate (R01529, EC 5.1.3.1). Catalysed by ribulose-phosphate 3-epimerase: rpe (DM42_1307).
Step 5: From the product of step 3: D-Ribulose 5-phosphate <=> D-Ribose 5-phosphate. D-Ribose 5-phosphate <=> D-Ribulose 5-phosphate (R01056, EC 5.3.1.6). Catalysed by ribose 5-phosphate isomerase A: rpiA (DM42_144).
Step 6: D-Ribose 5-phosphate + D-Xylulose 5-phosphate <=> Sedoheptulose 7-phosphate + D-Glyceraldehyde 3-phosphate. Sedoheptulose 7-phosphate + D-Glyceraldehyde 3-phosphate <=> D-Ribose 5-phosphate + D-Xylulose 5-phosphate (R01641, EC 2.2.1.1). Catalysed by transketolase: tkt (DM42_1205).
Step 7: Sedoheptulose 7-phosphate + D-Glyceraldehyde 3-phosphate <=> D-Erythrose 4-phosphate + D-Fructose 6-phosphate (R08575, EC 2.2.1.2). Catalysed by transaldolase: tal (DM42_2723).
Step 8: D-Erythrose 4-phosphate + D-Xylulose 5-phosphate <=> D-Fructose 6-phosphate + D-Glyceraldehyde 3-phosphate. D-Fructose 6-phosphate + D-Glyceraldehyde 3-phosphate <=> D-Erythrose 4-phosphate + D-Xylulose 5-phosphate (R01067, EC 2.2.1.1). Catalysed by transketolase: tkt.
Step 9: D-Fructose 6-phosphate <=> alpha-D-Glucose 6-phosphate. alpha-D-Glucose 6-phosphate <=> D-Fructose 6-phosphate (R13199, EC 5.3.1.9). Catalysed by glucose-6-phosphate isomerase: DM42_3183.
Step 10: alpha-D-Glucose 6-phosphate <=> beta-D-Glucose 6-phosphate (R02739, EC 5.3.1.9). Catalysed by glucose-6-phosphate isomerase: DM42_3183.

## Reaction sequence 2
Step 1: alpha-D-Glucose => alpha-D-Glucose 6-phosphate. ATP + alpha-D-Glucose <=> ADP + alpha-D-Glucose 6-phosphate (R01786, EC 2.7.1.2). Catalysed by glucokinase: glk (DM42_877).
Step 2: alpha-D-Glucose 6-phosphate <=> D-Fructose 6-phosphate. Reaction R13199 (DM42_3183), as in step 9 of reaction sequence 1.
Step 3: D-Fructose 6-phosphate => D-Fructose 1,6-bisphosphate. ATP + D-Fructose 6-phosphate <=> ADP + D-Fructose 1,6-bisphosphate (R00756, EC 2.7.1.11). Catalysed by 6-phosphofructokinase 2: DM42_4847.
Step 4: D-Fructose 1,6-bisphosphate <=> Glycerone phosphate + D-Glyceraldehyde 3-phosphate (R01068, EC 4.1.2.13). Catalysed by fructose-bisphosphate aldolase, class II: fba (DM42_2443).
Step 5: Glycerone phosphate <=> D-Glyceraldehyde 3-phosphate. D-Glyceraldehyde 3-phosphate <=> Glycerone phosphate (R01015, EC 5.3.1.1). Catalysed by triosephosphate isomerase (TIM): tpiA (DM42_2810).
Step 6: D-Glyceraldehyde 3-phosphate <=> 3-Phospho-D-glyceroyl phosphate. D-Glyceraldehyde 3-phosphate + Orthophosphate + NAD+ <=> 3-Phospho-D-glyceroyl phosphate + NADH + H+ (R01061, EC 1.2.1.12). Catalysed by glyceraldehyde 3-phosphate dehydrogenase (phosphorylating): gap (DM42_1204).
Step 7: 3-Phospho-D-glyceroyl phosphate <=> 3-Phospho-D-glycerate. ATP + 3-Phospho-D-glycerate <=> ADP + 3-Phospho-D-glyceroyl phosphate (R01512, EC 2.7.2.3). Catalysed by phosphoglycerate kinase: DM42_2441.
Step 8: 3-Phospho-D-glycerate <=> 2-Phospho-D-glycerate. 2-Phospho-D-glycerate <=> 3-Phospho-D-glycerate (R01518, EC 5.4.2.11). Catalysed by 2,3-bisphosphoglycerate-dependent phosphoglycerate mutase: gpmA (DM42_2212); 2,3-bisphosphoglycerate-dependent phosphoglycerate mutase: DM42_1157.
Step 9: 2-Phospho-D-glycerate <=> Phosphoenolpyruvate. 2-Phospho-D-glycerate <=> Phosphoenolpyruvate + H2O (R00658, EC 4.2.1.11). Catalysed by enolase 1/2/3: eno (DM42_2981).
Step 10: Phosphoenolpyruvate => Pyruvate. ATP + Pyruvate <=> ADP + Phosphoenolpyruvate (R00200, EC 2.7.1.40). Catalysed by pyruvate kinase: pyk (DM42_2442).

## Reaction sequence 3
Step 1: Acetyl-CoA + Oxaloacetate <=> Citrate. Citrate + CoA <=> Acetyl-CoA + H2O + Oxaloacetate (R00351, EC 2.3.3.1, 2.3.3.5). Catalysed by citrate synthase: DM42_2533, gltA (DM42_4114); 2-methylcitrate synthase: DM42_5283.
Step 2: Citrate => Isocitrate. Citrate <=> cis-Aconitate + H2O (R01325, EC 4.2.1.3). Catalysed by aconitate hydratase 2 / 2-methylisocitrate dehydratase: acnB (DM42_6116); aconitate hydratase A / 2-methylisocitrate dehydratase: acnA (DM42_4125). Then: Isocitrate <=> cis-Aconitate + H2O (R01900, EC 4.2.1.3). Catalysed by aconitate hydratase 2 / 2-methylisocitrate dehydratase: acnB; aconitate hydratase A / 2-methylisocitrate dehydratase: acnA. Alternatively: Citrate <=> Isocitrate (R01324, EC 4.2.1.3). Catalysed by aconitate hydratase 2 / 2-methylisocitrate dehydratase: acnB; aconitate hydratase A / 2-methylisocitrate dehydratase: acnA.
Step 3: Isocitrate => 2-Oxoglutarate. Isocitrate + NADP+ <=> Oxalosuccinate + NADPH + H+ (R01899, EC 1.1.1.42). Catalysed by isocitrate dehydrogenase: icd (DM42_2543), DM42_2544. Then: Oxalosuccinate <=> 2-Oxoglutarate + CO2 (R00268, EC 1.1.1.42). Catalysed by isocitrate dehydrogenase: icd, DM42_2544. Alternatively: Isocitrate + NADP+ <=> 2-Oxoglutarate + CO2 + NADPH + H+ (R00267, EC 1.1.1.42). Catalysed by isocitrate dehydrogenase: icd, DM42_2544.
Step 4: 2-Oxoglutarate + Enzyme N6-(lipoyl)lysine => [Dihydrolipoyllysine-residue succinyltransferase] S-succinyldihydrolipoyllysine. 2-Oxoglutarate + Thiamin diphosphate <=> 3-Carboxy-1-hydroxypropyl-ThPP + CO2 (R00621, EC 1.2.4.2). Catalysed by 2-oxoglutarate dehydrogenase E1 component: sucA (DM42_189). Then: 3-Carboxy-1-hydroxypropyl-ThPP + Enzyme N6-(lipoyl)lysine <=> [Dihydrolipoyllysine-residue succinyltransferase] S-succinyldihydrolipoyllysine + Thiamin diphosphate (R03316, EC 1.2.4.2). Catalysed by 2-oxoglutarate dehydrogenase E1 component: sucA. Alternatively: 2-Oxoglutarate + Enzyme N6-(lipoyl)lysine <=> [Dihydrolipoyllysine-residue succinyltransferase] S-succinyldihydrolipoyllysine + CO2 (R01700, EC 1.2.4.2). Catalysed by 2-oxoglutarate dehydrogenase E1 component: sucA.
Step 5: [Dihydrolipoyllysine-residue succinyltransferase] S-succinyldihydrolipoyllysine => Succinyl-CoA + Enzyme N6-(dihydrolipoyl)lysine. Succinyl-CoA + Enzyme N6-(dihydrolipoyl)lysine <=> CoA + [Dihydrolipoyllysine-residue succinyltransferase] S-succinyldihydrolipoyllysine (R02570, EC 2.3.1.61). Catalysed by 2-oxoglutarate dehydrogenase E2 component (dihydrolipoamide succinyltransferase): sucB (DM42_188).
Step 6: Enzyme N6-(dihydrolipoyl)lysine => Enzyme N6-(lipoyl)lysine. Enzyme N6-(dihydrolipoyl)lysine + NAD+ <=> Enzyme N6-(lipoyl)lysine + NADH + H+ (R07618, EC 1.8.1.4). Catalysed by dihydrolipoyl dehydrogenase: lpdA (DM42_187), lpdA (DM42_2953), lpdA (DM42_476).
Step 7: Succinyl-CoA <=> Succinate. ATP + Succinate + CoA <=> ADP + Orthophosphate + Succinyl-CoA (R00405, EC 6.2.1.5). Catalysed by succinyl-CoA synthetase alpha subunit: sucD (DM42_2424); succinyl-CoA synthetase beta subunit: sucC (DM42_2423). Alternatively: Succinyl-CoA + Acetate <=> Acetyl-CoA + Succinate (R10343, EC 2.8.3.18). Catalysed by succinyl-CoA:acetate CoA-transferase: DM42_3841.
Step 8: Succinate <=> Fumarate. Quinone + Succinate <=> Hydroquinone + Fumarate (R02164, EC 1.3.5.1). Catalysed by succinate dehydrogenase flavoprotein subunit: sdhA (DM42_4117); succinate dehydrogenase iron-sulfur subunit: DM42_4116, DM42_7075; succinate dehydrogenase cytochrome b subunit: sdhC (DM42_4119); succinate dehydrogenase membrane anchor subunit: sdhD (DM42_4118).
Step 9: Fumarate <=> (S)-Malate. (S)-Malate <=> Fumarate + H2O (R01082, EC 4.2.1.2). Catalysed by fumarate hydratase, class I: DM42_2872; fumarate hydratase, class II: fumC (DM42_737).
Step 10: (S)-Malate => Oxaloacetate. (S)-Malate + NAD+ <=> Oxaloacetate + NADH + H+ (R00342, EC 1.1.1.37). Catalysed by malate dehydrogenase: mdh (DM42_4121). Alternatively: (S)-Malate + Quinone <=> Oxaloacetate + Hydroquinone (R00361, EC 1.1.5.4). Catalysed by malate dehydrogenase (quinone): mqo (DM42_4980).

## Reaction sequence 4
Step 1: Oxaloacetate + Propanoyl-CoA <=> 2-Methylcitrate. 2-Methylcitrate + CoA <=> Propanoyl-CoA + Oxaloacetate + H2O (R00931, EC 2.3.3.5). Catalysed by 2-methylcitrate synthase: DM42_5283.
Step 2: 2-Methylcitrate => 2-Methyl-trans-aconitate. 2-Methylcitrate <=> 2-Methyl-trans-aconitate + H2O (R11263, EC 4.2.1.117). Catalysed by 2-methylcitrate dehydratase (2-methyl-trans-aconitate forming): acnD (DM42_5284).
Step 3: 2-Methyl-trans-aconitate <=> (Z)-But-2-ene-1,2,3-tricarboxylate (R11264, EC 5.3.3.-). Catalysed by 2-methylaconitate isomerase: prpF (DM42_5285).
* Alternative to steps 2-3: 2-Methylcitrate => (Z)-But-2-ene-1,2,3-tricarboxylate. 2-Methylcitrate <=> (Z)-But-2-ene-1,2,3-tricarboxylate + H2O (R04424, EC 4.2.1.79). Catalysed by 2-methylcitrate dehydratase: prpD (DM42_4124).
Step 4: (Z)-But-2-ene-1,2,3-tricarboxylate <=> (2S,3R)-3-Hydroxybutane-1,2,3-tricarboxylate. (2S,3R)-3-Hydroxybutane-1,2,3-tricarboxylate <=> (Z)-But-2-ene-1,2,3-tricarboxylate + H2O (R04425, EC 4.2.1.99). Catalysed by aconitate hydratase 2 / 2-methylisocitrate dehydratase: acnB; aconitate hydratase A / 2-methylisocitrate dehydratase: acnA.
Step 5: (2S,3R)-3-Hydroxybutane-1,2,3-tricarboxylate <=> Succinate. (2S,3R)-3-Hydroxybutane-1,2,3-tricarboxylate <=> Pyruvate + Succinate (R00409, EC 4.1.3.30). Catalysed by isocitrate/methylisocitrate lyase: aceA (DM42_3051), DM42_6372; methylisocitrate lyase: prpB (DM42_5282).
Step 6: Succinate <=> Fumarate. Reaction R02164 (sdhA, DM42_4116, DM42_7075, sdhC, sdhD), as in step 8 of reaction sequence 3.
Step 7: Fumarate <=> (S)-Malate. Reaction R01082 (DM42_2872, fumC), as in step 9 of reaction sequence 3.
Step 8: (S)-Malate => Oxaloacetate. Reaction R00342 (mdh), as in step 10 of reaction sequence 3. Alternatively: Reaction R00361 (mqo), as in step 10 of reaction sequence 3.

## Reaction sequence 5
Step 1: Acetyl-CoA + Oxaloacetate <=> Citrate. Reaction R00351 (DM42_2533, gltA, DM42_5283), as in step 1 of reaction sequence 3.
Step 2: Citrate => cis-Aconitate. Reaction R01325 (acnB, acnA), as in step 2 of reaction sequence 3.
Step 3: cis-Aconitate => Isocitrate. Reaction R01900 (acnB, acnA), as in step 2 of reaction sequence 3.
Step 4: Isocitrate => Glyoxylate. Isocitrate <=> Succinate + Glyoxylate (R00479, EC 4.1.3.1). Catalysed by isocitrate/methylisocitrate lyase: aceA, DM42_6372.
Step 5: Acetyl-CoA + Glyoxylate <=> (S)-Malate. (S)-Malate + CoA <=> Acetyl-CoA + H2O + Glyoxylate (R00472, EC 2.3.3.9). Catalysed by malate synthase: aceB (DM42_3047), glcB (DM42_5167).
Step 6: (S)-Malate <=> Oxaloacetate. Reaction R00342 (mdh), as in step 10 of reaction sequence 3.

## Reaction sequence 6
Step 1: beta-D-Glucose 6-phosphate => D-Glucono-1,5-lactone 6-phosphate. Reaction R02736 (zwf), as in step 1 of reaction sequence 1.
Step 2: D-Glucono-1,5-lactone 6-phosphate => 6-Phospho-D-gluconate. Reaction R02035 (pgl, DM42_2736, DM42_2897), as in step 2 of reaction sequence 1.
Step 3: 6-Phospho-D-gluconate => 2-Dehydro-3-deoxy-6-phospho-D-gluconate. 6-Phospho-D-gluconate <=> 2-Dehydro-3-deoxy-6-phospho-D-gluconate + H2O (R02036, EC 4.2.1.12). Catalysed by phosphogluconate dehydratase: edd (DM42_1182).
Step 4: 2-Dehydro-3-deoxy-6-phospho-D-gluconate <=> D-Glyceraldehyde 3-phosphate + Pyruvate (R05605, EC 4.1.2.14). Catalysed by 2-dehydro-3-deoxyphosphogluconate aldolase / (4S)-4-hydroxy-2-oxoglutarate aldolase: eda (DM42_1181).

## Reaction sequence 7
Step 1: Glycine + Lipoylprotein <=> [Protein]-S8-aminomethyldihydrolipoyllysine + CO2 (R03425, EC 1.4.4.2). Catalysed by glycine cleavage system P protein (glycine dehydrogenase): gcvP (DM42_1634).
Step 2: [Protein]-S8-aminomethyldihydrolipoyllysine + Tetrahydrofolate <=> Dihydrolipoylprotein + 5,10-Methylenetetrahydrofolate + Ammonia (R04125, EC 2.1.2.10). Catalysed by glycine cleavage system T protein (aminomethyltransferase): gcvT (DM42_1632).
Step 3: Dihydrolipoylprotein => Lipoylprotein. Dihydrolipoylprotein + NAD+ <=> Lipoylprotein + NADH + H+ (R03815, EC 1.8.1.4). Catalysed by dihydrolipoyl dehydrogenase: lpdA.
Step 4: From the substrate of step 2: Glycine + Tetrahydrofolate => Ammonia + 5,10-Methylenetetrahydrofolate. Glycine + Tetrahydrofolate + NAD+ <=> 5,10-Methylenetetrahydrofolate + Ammonia + CO2 + NADH + H+ (R01221, EC 1.4.1.27). Catalysed by glycine cleavage system P protein (glycine dehydrogenase): gcvP; dihydrolipoyl dehydrogenase: lpdA; glycine cleavage system T protein (aminomethyltransferase): gcvT; glycine cleavage system H protein: gcvH (DM42_1633).

## Reaction sequence 8
Step 1: 3-Phospho-D-glycerate => 3-Phosphonooxypyruvate. 3-Phospho-D-glycerate + NAD+ <=> 3-Phosphonooxypyruvate + NADH + H+ (R01513, EC 1.1.1.95). Catalysed by D-3-phosphoglycerate dehydrogenase / 2-oxoglutarate reductase: DM42_1878, DM42_5385, DM42_6234.
Step 2: 3-Phosphonooxypyruvate => O-Phospho-L-serine. O-Phospho-L-serine + 2-Oxoglutarate <=> 3-Phosphonooxypyruvate + L-Glutamate (R04173, EC 2.6.1.52). Catalysed by phosphoserine aminotransferase: serC (DM42_785).
Step 3: O-Phospho-L-serine => L-Serine. O-Phospho-L-serine + H2O <=> L-Serine + Orthophosphate (R00582, EC 3.1.3.3). Catalysed by phosphoserine phosphatase: serB (DM42_3409).

## Reaction sequence 9
Step 1: Acetyl-CoA <=> Acetyl phosphate. Acetyl-CoA + Orthophosphate <=> CoA + Acetyl phosphate (R00230, EC 2.3.1.8). Catalysed by phosphate acetyltransferase: pta (DM42_3910), DM42_4865.
Step 2: Acetyl phosphate <=> Acetate. ATP + Acetate <=> ADP + Acetyl phosphate (R00315, EC 2.7.2.1). Catalysed by acetate kinase: ackA (DM42_4870).

## Reaction sequence 10 (genes listed for only part of it)
Step 1: CO2 + D-Ribulose 1,5-bisphosphate => 3-Phospho-D-glycerate. Reaction R00024. No gene is listed for this step.
Step 2: 3-Phospho-D-glycerate <=> 3-Phospho-D-glyceroyl phosphate. Reaction R01512 (DM42_2441), as in step 7 of reaction sequence 2.
Step 3: 3-Phospho-D-glyceroyl phosphate <=> D-Glyceraldehyde 3-phosphate. Reaction R01061 (gap), as in step 6 of reaction sequence 2.
Step 4: D-Glyceraldehyde 3-phosphate <=> Glycerone phosphate. Reaction R01015 (tpiA), as in step 5 of reaction sequence 2.
Step 5: D-Glyceraldehyde 3-phosphate + Glycerone phosphate <=> D-Fructose 1,6-bisphosphate. Reaction R01068 (fba), as in step 4 of reaction sequence 2.
Step 6: D-Fructose 1,6-bisphosphate => D-Fructose 6-phosphate. D-Fructose 1,6-bisphosphate + H2O <=> D-Fructose 6-phosphate + Orthophosphate (R00762, EC 3.1.3.11). Catalysed by fructose-1,6-bisphosphatase I: DM42_815.
Step 7: D-Fructose 6-phosphate + D-Glyceraldehyde 3-phosphate <=> D-Erythrose 4-phosphate + D-Xylulose 5-phosphate. Reaction R01067 (tkt), as in step 8 of reaction sequence 1.
Step 8: D-Erythrose 4-phosphate + Glycerone phosphate => Sedoheptulose 1,7-bisphosphate. Sedoheptulose 1,7-bisphosphate <=> Glycerone phosphate + D-Erythrose 4-phosphate (R01829, EC 4.1.2.13). Catalysed by fructose-bisphosphate aldolase, class II: fba.
Step 9: From the product of step 7: D-Erythrose 4-phosphate + D-Fructose 6-phosphate <=> Sedoheptulose 7-phosphate + D-Glyceraldehyde 3-phosphate. Reaction R08575 (tal), as in step 7 of reaction sequence 1.
Step 10: From the product of step 8: Sedoheptulose 1,7-bisphosphate => Sedoheptulose 7-phosphate. Reaction R01845. No gene is listed for this step.
Step 11: Sedoheptulose 7-phosphate + D-Glyceraldehyde 3-phosphate <=> D-Ribose 5-phosphate + D-Xylulose 5-phosphate. Reaction R01641 (tkt), as in step 6 of reaction sequence 1.
Step 12: D-Ribose 5-phosphate <=> D-Ribulose 5-phosphate. Reaction R01056 (rpiA), as in step 5 of reaction sequence 1.
Step 13: From the product of step 11: D-Xylulose 5-phosphate <=> D-Ribulose 5-phosphate. Reaction R01529 (rpe), as in step 4 of reaction sequence 1.
Step 14: D-Ribulose 5-phosphate => D-Ribulose 1,5-bisphosphate. Reaction R01523. No gene is listed for this step.

## Reaction sequence 11 (genes listed for only part of it)
Step 1: Glycine => L-Serine. 5,10-Methylenetetrahydrofolate + Glycine + H2O <=> Tetrahydrofolate + L-Serine (R00945, EC 2.1.2.1). Catalysed by glycine hydroxymethyltransferase: DM42_1023, glyA2 (DM42_5664).
Step 2: L-Serine => Hydroxypyruvate. Reaction R00588. No gene is listed for this step.
Step 3: Hydroxypyruvate => D-Glycerate. D-Glycerate + NAD+ <=> Hydroxypyruvate + NADH + H+ (R01388, EC 1.1.1.29). Catalysed by glycerate dehydrogenase: DM42_1.
Step 4: D-Glycerate => 2-Phospho-D-glycerate. Reaction R08572. No gene is listed for this step.
Step 5: 2-Phospho-D-glycerate <=> Phosphoenolpyruvate. Reaction R00658 (eno), as in step 9 of reaction sequence 2.
Step 6: Phosphoenolpyruvate => Oxaloacetate. Orthophosphate + Oxaloacetate <=> H2O + Phosphoenolpyruvate + CO2 (R00345, EC 4.1.1.31). Catalysed by phosphoenolpyruvate carboxylase: DM42_2647.
Step 7: Oxaloacetate <=> (S)-Malate. Reaction R00342 (mdh), as in step 10 of reaction sequence 3.
Step 8: (S)-Malate => L-Malyl-CoA. Reaction R01256. No gene is listed for this step.
Step 9: L-Malyl-CoA <=> Glyoxylate. Reaction R00473. No gene is listed for this step.
Step 10: Glyoxylate => Glycine. Reaction R00588. No gene is listed for this step.

## Further reactions
* Acetyl-CoA => Malonyl-CoA. ATP + Acetyl-CoA + HCO3- <=> ADP + Orthophosphate + Malonyl-CoA (R00742, EC 6.4.1.2). Catalysed by acetyl-CoA carboxylase, biotin carboxylase subunit: accC (DM42_1237), DM42_2133; acetyl-CoA carboxylase carboxyl transferase subunit alpha: accA (DM42_3011); acetyl-CoA carboxylase carboxyl transferase subunit beta: accD (DM42_4092); acetyl-CoA carboxylase biotin carboxyl carrier protein: accB (DM42_1236), DM42_2134.
* 3-Methylfumaryl-CoA => (3S)-Citramalyl-CoA. 3-Methylfumaryl-CoA + H2O <=> (3S)-Citramalyl-CoA (R09282, EC 4.2.1.153). Catalysed by 3-methylfumaryl-CoA hydratase: DM42_6390.
* (S)-3-Hydroxybutanoyl-CoA <=> Acetoacetyl-CoA. (S)-3-Hydroxybutanoyl-CoA + NAD+ <=> Acetoacetyl-CoA + NADH + H+ (R01975, EC 1.1.1.35). Catalysed by 3-hydroxyacyl-CoA dehydrogenase: DM42_2190, DM42_2352, DM42_3194.
* Acetoacetyl-CoA <=> Acetyl-CoA. 2 Acetyl-CoA <=> CoA + Acetoacetyl-CoA (R00238, EC 2.3.1.16, 2.3.1.9). Catalysed by acetyl-CoA C-acetyltransferase: DM42_2298, DM42_3196, DM42_3312, DM42_5898, DM42_6329, DM42_6335, DM42_7297, DM42_7363.
* Pyruvate => Phosphoenolpyruvate. ATP + Pyruvate + H2O <=> AMP + Phosphoenolpyruvate + Orthophosphate (R00199, EC 2.7.9.2). Catalysed by pyruvate, water dikinase: ppsA (DM42_3096), ppsA (DM42_4917).
* Acetoacetyl-CoA <=> (R)-3-Hydroxybutanoyl-CoA. (R)-3-Hydroxybutanoyl-CoA + NADP+ <=> Acetoacetyl-CoA + NADPH + H+ (R01977, EC 1.1.1.36). Catalysed by acetoacetyl-CoA reductase: phbB-1 (DM42_2299), phbB-1 (DM42_3313), phbB (DM42_4867).
* (R)-3-Hydroxybutanoyl-CoA <=> Crotonoyl-CoA. (R)-3-Hydroxybutanoyl-CoA <=> Crotonoyl-CoA + H2O (R03027, EC 4.2.1.55). Catalysed by 3-hydroxybutyryl-CoA dehydratase: DM42_2061.
* Hydrogen peroxide => Oxygen. 2 Hydrogen peroxide <=> Oxygen + 2 H2O (R00009, EC 1.11.1.6). Catalysed by catalase: DM42_1766, DM42_4155, DM42_6472, DM42_7100.
* Acetate => Acetyl-CoA. ATP + Acetate + CoA <=> AMP + Diphosphate + Acetyl-CoA (R00235, EC 6.2.1.1). Catalysed by acetyl-CoA synthetase: acs (DM42_2875), DM42_404, acs (DM42_5616), DM42_5799, DM42_7191, DM42_7365.
* 10-Formyltetrahydrofolate => 5,10-Methenyltetrahydrofolate. 5,10-Methenyltetrahydrofolate + H2O <=> 10-Formyltetrahydrofolate + H+ (R01655, EC 3.5.4.9). Catalysed by methylenetetrahydrofolate dehydrogenase (NADP+) / methenyltetrahydrofolate cyclohydrolase: DM42_2948.
* 5,10-Methenyltetrahydrofolate => 5,10-Methylenetetrahydrofolate. 5,10-Methylenetetrahydrofolate + NADP+ <=> 5,10-Methenyltetrahydrofolate + NADPH (R01220, EC 1.5.1.5). Catalysed by methylenetetrahydrofolate dehydrogenase (NADP+) / methenyltetrahydrofolate cyclohydrolase: DM42_2948.
* 5,10-Methylenetetrahydrofolate => 5-Methyltetrahydrofolate. 5-Methyltetrahydrofolate + NAD+ <=> 5,10-Methylenetetrahydrofolate + NADH + H+ (R07168, EC 1.5.1.54). Catalysed by methylenetetrahydrofolate reductase (NADH): metF (DM42_1554).
* 3-Oxopropanoate => Acetyl-CoA. 3-Oxopropanoate + CoA + NAD+ <=> Acetyl-CoA + CO2 + NADH + H+ (R00705, EC 1.2.1.18, 1.2.1.27). Catalysed by malonate-semialdehyde dehydrogenase (acetylating) / methylmalonate-semialdehyde dehydrogenase: mmsA (DM42_268), mmsA (DM42_3645), mmsA (DM42_3940), mmsA (DM42_5800), mmsA (DM42_6497).
* 3-Oxopropanoate => Acetyl-CoA. 3-Oxopropanoate + CoA + NADP+ <=> Acetyl-CoA + CO2 + NADPH + H+ (R00706, EC 1.2.1.18). Catalysed by malonate-semialdehyde dehydrogenase (acetylating) / methylmalonate-semialdehyde dehydrogenase: mmsA.
* 2-Dehydro-3-deoxy-D-gluconate => 2-Dehydro-3-deoxy-6-phospho-D-gluconate. ATP + 2-Dehydro-3-deoxy-D-gluconate <=> ADP + 2-Dehydro-3-deoxy-6-phospho-D-gluconate (R01541, EC 2.7.1.45). Catalysed by 2-dehydro-3-deoxygluconokinase: DM42_3406, DM42_3457.
* (S)-Malate <=> Pyruvate + CO2. (S)-Malate + NADP+ <=> Pyruvate + CO2 + NADPH + H+ (R00216, EC 1.1.1.40). Catalysed by malate dehydrogenase (oxaloacetate-decarboxylating)(NADP+): DM42_1211, DM42_1511, DM42_4569.
* L-Serine => O-Acetyl-L-serine. L-Serine + Acetyl-CoA <=> O-Acetyl-L-serine + CoA (R00586, EC 2.3.1.30). Catalysed by serine O-acetyltransferase: cysE (DM42_3004), DM42_4551, DM42_5094.
* D-Ribose 5-phosphate <=> 5-Phospho-alpha-D-ribose 1-diphosphate. ATP + D-Ribose 5-phosphate <=> AMP + 5-Phospho-alpha-D-ribose 1-diphosphate (R01049, EC 2.7.6.1). Catalysed by ribose-phosphate pyrophosphokinase: prs (DM42_2267), prs (DM42_4900).
* 2-Oxoglutarate <=> L-Glutamate. L-Glutamate + NADP+ + H2O <=> 2-Oxoglutarate + Ammonia + NADPH + H+ (R00248, EC 1.4.1.3). Catalysed by glutamate dehydrogenase (NAD(P)+): DM42_1174.
* Pyruvate => Acetyl-CoA. Pyruvate + CoA + NAD+ <=> Acetyl-CoA + CO2 + NADH + H+ (R00209, EC 1.2.1.104). Catalysed by pyruvate dehydrogenase E1 component: aceE (DM42_2951), aceE (DM42_6058), aceE (DM42_6436); dihydrolipoyl dehydrogenase: lpdA; pyruvate dehydrogenase E2 component (dihydrolipoyllysine-residue acetyltransferase): aceF (DM42_2952), acoC (DM42_3263).
* Crotonoyl-CoA => Butanoyl-CoA. Butanoyl-CoA + NAD+ <=> Crotonoyl-CoA + NADH + H+ (R01171, EC 1.3.1.44). Catalysed by enoyl-[acyl-carrier protein] reductase / trans-2-enoyl-CoA reductase (NAD+): DM42_5327.
* (S)-3-Hydroxybutanoyl-CoA <=> Acetoacetyl-CoA. (S)-3-Hydroxybutanoyl-CoA + NADP+ <=> Acetoacetyl-CoA + NADPH + H+ (R01976, EC 1.1.1.157). Catalysed by 3-hydroxybutyryl-CoA dehydrogenase: DM42_4434, DM42_6237, DM42_7296.
* D-Glyceraldehyde 3-phosphate => 3-Phospho-D-glycerate. D-Glyceraldehyde 3-phosphate + NADP+ + H2O <=> 3-Phospho-D-glycerate + NADPH + H+ (R01058, EC 1.2.1.9). Catalysed by glyceraldehyde-3-phosphate dehydrogenase (NADP+): DM42_4652.
* 2-Oxoglutarate => Succinyl-CoA. 2-Oxoglutarate + CoA + NAD+ <=> Succinyl-CoA + CO2 + NADH + H+ (R08549, EC 1.2.1.105). Catalysed by 2-oxoglutarate dehydrogenase E1 component: sucA; dihydrolipoyl dehydrogenase: lpdA; 2-oxoglutarate dehydrogenase E2 component (dihydrolipoamide succinyltransferase): sucB.
* alpha-D-Glucose 6-phosphate <=> beta-D-Fructose 6-phosphate (R02740, EC 5.3.1.9). Catalysed by glucose-6-phosphate isomerase: DM42_3183.
* L-Serine => Ammonia + Pyruvate. L-Serine <=> Pyruvate + Ammonia (R00220, EC 4.3.1.17, 4.3.1.19). Catalysed by L-serine dehydratase: DM42_1636, DM42_5596; threonine dehydratase: ilvA (DM42_2336), psdht (DM42_3151), eutB (DM42_6396); L-serine/L-threonine ammonia-lyase: sds (DM42_463).
* Formate => CO2. Formate + NAD+ <=> H+ + CO2 + NADH (R00519, EC 1.17.1.9). Catalysed by formate dehydrogenase: fdh (DM42_7154); formate dehydrogenase major subunit: DM42_4069, DM42_4070, DM42_798; formate dehydrogenase iron-sulfur subunit: fdxH (DM42_4068), DM42_797; formate dehydrogenase subunit delta: DM42_799; formate dehydrogenase subunit gamma: DM42_4067, DM42_796.
* D-Gluconic acid => 6-Phospho-D-gluconate. ATP + D-Gluconic acid <=> ADP + 6-Phospho-D-gluconate (R01737, EC 2.7.1.12). Catalysed by gluconokinase: DM42_1179.
* Formaldehyde => Formate. S-Formylglutathione + H2O <=> Formate + Glutathione (R00527, EC 3.1.2.12). Catalysed by S-formylglutathione hydrolase: fghA (DM42_2466), fghA (DM42_661).
* Formaldehyde => Formate. Formaldehyde + NAD+ + H2O <=> Formate + NADH + H+ (R00604, EC 1.2.1.46). Catalysed by glutathione-independent formaldehyde dehydrogenase: fdhA (DM42_5657), fdhA (DM42_674).
* Formaldehyde => Formate. S-(Hydroxymethyl)glutathione + NAD+ <=> S-Formylglutathione + NADH + H+ (R06983, EC 1.1.1.284). Catalysed by S-(hydroxymethyl)glutathione dehydrogenase / alcohol dehydrogenase: DM42_2465, DM42_664.
* D-Glucono-1,5-lactone => D-Gluconic acid. D-Glucono-1,5-lactone + H2O <=> D-Gluconic acid (R01519, EC 3.1.1.17). Catalysed by gluconolactonase: DM42_5386.

This pathway is Carbon metabolism - Burkholderia cepacia DDS 7H-2.
KEGG pathway bced01200
Class: Pathway map

Carbon metabolism is the most basic aspect of life. This map presents an overall view of central carbon metabolism, where the number of carbons is shown for each compound denoted by a circle, excluding a cofactor (CoA, CoM, THF, or THMPT) that is replaced by an asterisk. The map contains carbon utilization pathways of glycolysis (map00010), pentose phosphate pathway (map00030), and citrate cycle (map00020), and six known carbon fixation pathways (map00710 and map00720) as well as some pathways of methane metabolism (map00680). The six carbon fixation pathways are: (1) reductive pentose phosphate cycle (Calvin cycle) in plants and cyanobacteria that perform oxygenic photosynthesis, (2) reductive citrate cycle in photosynthetic green sulfur bacteria and some chemolithoautotrophs, (3) 3-hydroxypropionate bi-cycle in photosynthetic green nonsulfur bacteria, two variants of 4-hydroxybutyrate pathways in Crenarchaeota called (4) hydroxypropionate-hydroxybutyrate cycle and (5) dicarboxylate-hydroxybutyrate cycle, and (6) reductive acetyl-CoA pathway in methanogenic bacteria.

## Modules complete in this genome
* Serine biosynthesis, glycerate-3P => serine (M00020)
* Citrate cycle, first carbon oxidation, oxaloacetate => 2-oxoglutarate (M00010)
* Citrate cycle, second carbon oxidation, 2-oxoglutarate => oxaloacetate (M00011)
* Glyoxylate cycle (M00012)
* Glycolysis, core module involving three-carbon compounds (M00002)
* Pentose phosphate pathway (Pentose phosphate cycle) (M00004)
* PRPP biosynthesis, ribose-5P => PRPP (M00005)
* Pentose phosphate pathway, oxidative phase, glucose-6P => ribulose-5P (M00006)
* Glycolysis (Embden-Meyerhof pathway), glucose => pyruvate (M00001)
* Pentose phosphate pathway, non-oxidative phase, fructose-6P => ribose-5P (M00007)
* Entner-Doudoroff pathway, glucose-6P => glyceraldehyde-3P + pyruvate (M00008)
* Citrate cycle (TCA cycle, Krebs cycle) (M00009)
* Glycine cleavage system (M00621)
* Phosphate acetyltransferase-acetate kinase pathway, acetyl-CoA => acetate (M00579)
* CAM (Crassulacean acid metabolism), dark (M00168)
* Pyruvate oxidation, pyruvate => acetyl-CoA (M00307)
* Methylcitrate cycle (M00982)
